Starch and sucrose metabolism in Escherichia coli KTE234
Subsystem of AGORA2 Escherichia coli KTE234, a genome-scale metabolic model of Escherichia coli KTE234, version 2.01. It holds 25 reactions and 31 genes.

- Maltose + maltotriose → D-glucose + Maltotetraose in the cytosol. Amylomaltase (maltotriose) (EC 2.4.1.25), encoded by A193_RS02620.
- H2O + alpha-Methyl-D-glucoside ⇌ D-glucose + methanol in the cytosol. beta-glucosidase (methyl-alpha-D-glucoside) (EC 3.2.1.21), encoded by WP_000871504.1.
- H2O + beta-Methylglucoside ⇌ D-glucose + methanol in the cytosol. beta-glucosidase (EC 3.2.1.21), encoded by WP_000871504.1.
- Maltose + phosphate ⇌ beta D-Glucose 1-phosphate + D-glucose in the cytosol. Maltose phosphorylase (EC 2.4.1.8), encoded by A193_RS13370 and A193_RS13370.
- phosphate + Trehalose ⇌ beta D-Glucose 1-phosphate + D-glucose in the cytosol. alpha,alpha-Trehalose:orthophosphate beta-D-glucosyltransferase (EC 2.4.1.64), encoded by A193_RS13370 and A193_RS13370.
- 2 Sucrose ⇌ 1F-beta-D-Fructosylsucrose + D-glucose in the cytosol. Sucrose:sucrose 1F-beta-D-fructosyltransferase, encoded by A193_RS15205 or WP_001297200.1.
- Maltose + Maltotetraose → D-glucose + maltopentaose in the cytosol. Amylomaltase (maltotetraose) (EC 2.4.1.25), encoded by A193_RS02620.
- Maltose + maltopentaose → D-glucose + Maltohexaose in the cytosol. Amylomaltase (maltopentaose) (EC 2.4.1.25), encoded by A193_RS02620.
- Maltose + Maltohexaose → D-glucose + maltoheptaose in the cytosol. Amylomaltase (maltohexaose) (EC 2.4.1.25), encoded by A193_RS02620.
- maltoheptaose + phosphate ⇌ D-Glucose 1-phosphate + Maltohexaose in the cytosol. Maltodextrin phosphorylase (maltoheptaose) (EC 2.4.1.1), encoded by WP_001411461.1 or A193_RS02615.
- 3-Phospho-D-glyceroyl phosphate + D-Glucose 1-phosphate ⇌ 3-Phospho-D-glycerate + Alpha-D-Glucose 1,6-bisphosphate in the cytosol. 3 phospho D glyceroyl phosphate alpha D glucose 1 phosphate 6 phosphotransferase, encoded by A193_RS22070.
- maltopentaose + phosphate ⇌ D-Glucose 1-phosphate + Maltotetraose in the cytosol. Maltodextrin phosphorylase (maltopentaose) (EC 2.4.1.1), encoded by A193_RS02615 or WP_001411461.1.
- Maltohexaose + phosphate ⇌ D-Glucose 1-phosphate + maltopentaose in the cytosol. Maltodextrin phosphorylase (maltohexaose) (EC 2.4.1.1), encoded by WP_001411461.1 or A193_RS02615.
- cellobiose + H2O → 2 D-glucose in the cytosol. 1,4-beta-D-Glucan glucohydrolase (EC 3.2.1.21), encoded by WP_000871504.1.
- ATP + cellobiose → 6-Phospho-beta-D-glucosyl-(1,4)-D-glucose + ADP + H+ in the cytosol. beta-glucoside kinase, cellobiose kinase, encoded by A193_RS14380 or WP_001116565.1.
- ADP alpha-D-glucoside(2-) → ADP + Glycogen + H+ in the cytosol. glycogen synthase (ADPGlc) (EC 2.4.1.21), encoded by A193_RS02545.
- Glycogen + phosphate → D-Glucose 1-phosphate in the cytosol. glycogen phosphorylase, encoded by (A193_RS02615 or WP_001411461.1) or (A193_RS02550 or WP_000993449.1).
- H2O + Maltose → 2 D-glucose in the cytosol. Alpha-Glucosidase (EC 3.2.1.20), encoded by (WP_000380843.1 or WP_000695498.1) or A193_RS17910 or (WP_000649016.1 or A193_RS16500).
- H2O + Maltose 6-phosphate → D-Glucose 6-phosphate + D-glucose in the cytosol. maltose-6-phosphate hydrolase (EC 3.2.1.122), encoded by A193_RS01125.
- D-Glucose 6-phosphate + UDPglucose → H+ + alpha,alpha-Trehalose 6-phosphate + UDP in the cytosol. alpha,alpha-trehalose-phosphate synthase (UDP-forming) (EC 2.4.1.15), encoded by A193_RS10625.
- H2O + alpha,alpha-Trehalose 6-phosphate → D-Glucose 6-phosphate + D-glucose in the cytosol. trehalose-6-phosphate hydrolase (EC 3.2.1.93), encoded by A193_RS20220.
- H2O + alpha,alpha-Trehalose 6-phosphate → phosphate + Trehalose in the cytosol. trehalose-phosphatase (EC 3.1.3.12), encoded by A193_RS10620 or WP_001295645.1.
- H2O + Trehalose → 2 D-glucose in the cytosol. Alpha, Alpha-Trehalase (EC 3.2.1.28), encoded by (A193_RS13995 or WP_000934218.1) or A193_RS01975 or (WP_000945932.1 or A193_RS11955).
- Acetyl-CoA + Maltose ⇌ Acetyl-maltose + CoA in the cytosol. maltose O-acetyltransferase (EC 2.3.1.79), encoded by A193_RS17635 or WP_000102564.1.
- H2O + UDPglucose → D-Glucose 1-phosphate + 2 H+ + UMP in the cytosol. UDPglucose Pyrophosphohydrolase (EC 3.6.1.45, 3.6.1.8, 3.6.1.9), encoded by A193_RS17530.